Pathway: Valine, leucine and isoleucine degradation - Campylobacter coli 15-537360
KEGG pathway ccq00280
Organism: Campylobacter coli 15-537360 (Prokaryotes > Bacteria > Campylobacterota > Campylobacter)
Projected from a reference pathway through KEGG orthologs, so not all of it need apply to this organism.
Class: Metabolism > Amino acid metabolism

Reactions:
  L-Leucine <=> 4-Methyl-2-oxopentanoate. L-Leucine + 2-Oxoglutarate <=> 4-Methyl-2-oxopentanoate + L-Glutamate (R01090, EC 2.6.1.42). Catalysed by branched-chain amino acid aminotransferase: ilvE (N149_0258).
  L-Valine <=> 3-Methyl-2-oxobutanoic acid. L-Valine + 2-Oxoglutarate <=> 3-Methyl-2-oxobutanoic acid + L-Glutamate (R01214, EC 2.6.1.42). Catalysed by branched-chain amino acid aminotransferase: ilvE.
  L-Isoleucine <=> (S)-3-Methyl-2-oxopentanoic acid. L-Isoleucine + 2-Oxoglutarate <=> (S)-3-Methyl-2-oxopentanoic acid + L-Glutamate (R02199, EC 2.6.1.42). Catalysed by branched-chain amino acid aminotransferase: ilvE.
